One subsystem of SRR9222456.asm1 (Gibbons-Lab/2021_microbiome_course_data), a genome-scale metabolic model of an organism or community that the file does not name: 3 reactions and 1 gene.
The model file names no subsystems; reactions are grouped by the subsystem or pathway that their identifiers have in BiGG, VMH, KEGG or MetaCyc, so a group may be only a fragment of its pathway.

reaction | equation | compartment | EC | gene rule | PMID
2 5 diketo D gluconate reductase | 2,5-diketo-D-gluconate + H+ + NADPH -> 2-Dehydro-D-gluconate + NADP+ | cytosol | - | k79_128_72 | -
Ketoglutarate semialdehyde dehydrogenase | 2 5 Dioxopentanoate + H2O + NADP+ <-> 2-Oxoglutarate + 2 H+ + NADPH | cytosol | - | - | -
Glucoronate dehydrogenase | D-Glucuronate + H2O + NAD+ <-> D-Glucarate + 2 H+ + NADH | cytosol | - | - | -

Subsystem: Alternate Carbon, Ascorbate and Aldarate Metabolism